One subsystem of SRR9205642.asm1 (Gibbons-Lab/2021_microbiome_course_data), a genome-scale metabolic model of an organism or community that the file does not name: 4 reactions and 4 genes.
The model file names no subsystems; reactions are grouped by the subsystem or pathway that their identifiers have in BiGG, VMH, KEGG or MetaCyc, so a group may be only a fragment of its pathway.

- L-Malate + Nicotinamide adenine dinucleotide => CO2 + Nicotinamide adenine dinucleotide - reduced + Pyruvate in the cytosol. Malic enzyme (NAD) (EC 1.1.1.38, 1.1.1.39), encoded by k141_40_290.
- L-Malate + Nicotinamide adenine dinucleotide phosphate => CO2 + Nicotinamide adenine dinucleotide phosphate - reduced + Pyruvate in the cytosol. Malic enzyme (NADP) (EC 1.1.1.40), encoded by k141_40_290.
- H2O + Diphosphate => H+ + 2 Phosphate in the cytosol. Inorganic diphosphatase (EC 3.6.1.1), encoded by k141_16_62 or k141_17_50.
- ATP + Oxaloacetate => ADP + CO2 + Phosphoenolpyruvate in the cytosol. Phosphoenolpyruvate carboxykinase (EC 4.1.1.49), encoded by k141_54_33.

Subsystem: Anaplerotic Reactions